One subsystem of S. cerevisiae genome-scale model (bheavner/yeast_models), a genome-scale metabolic model of Saccharomyces cerevisiae: 35 reactions.

1. Cytidine deaminase, EC 3.5.4.5
   cytidine -> NH3 + uridine  (cytoplasm)

2. Uridine kinase, EC 2.7.1.48
   GTP + uridine -> GDP + UMP  (cytoplasm)

3. Uridylate kinase, EC 2.7.4.-
   ATP + UMP <-> ADP + UDP  (cytoplasm)

4. Uridine kinase, EC 2.7.1.48
   ATP + uridine -> ADP + UMP  (cytoplasm)

5. Cytidine deaminase, EC 3.5.4.5
   deoxycytidine -> deoxyuridine + NH3  (cytoplasm)

6. Purine nucleoside phosphorylase, EC 2.4.2.1
   deoxyuridine + phosphate <-> 2-deoxyribose 1-phosphate + uracil  (cytoplasm)

7. tRNA pseudouridine synthase 3, EC 5.4.99.-
   D-ribose 5-phosphate + uracil <-> pseudouridine 5'-phosphate  (cytoplasm)

8. tRNA pseudouridine synthase 1, EC 5.4.99.-
   D-ribose 5-phosphate + uracil <-> pseudouridine 5'-phosphate  (cytoplasm)

9. tRNA pseudouridine synthase 2, EC 5.4.99.-
   D-ribose 5-phosphate + uracil <-> pseudouridine 5'-phosphate  (cytoplasm)

10. tRNA pseudouridine synthase 4, EC 5.4.99.-
   D-ribose 5-phosphate + uracil <-> pseudouridine 5'-phosphate  (cytoplasm)

11. Uracil phosphoribosyltransferase, EC 2.4.2.9
   5-phospho-alpha-D-ribose 1-diphosphate + uracil -> diphosphate + UMP  (cytoplasm)

12. Purine nucleoside phosphorylase, EC 2.4.2.1
   phosphate + thymidine <-> 2-deoxyribose 1-phosphate + thymine  (cytoplasm)

13. Thymidine (deoxyuridine) kinase, EC 2.7.1.21
   ATP + deoxyuridine -> ADP + dUMP  (cytoplasm)

14. Thymidylate synthase, EC 2.1.1.45
   5,10-methylenetetrahydrofolate + dUMP -> dihydrofolate + dTMP  (cytoplasm)

15. Thymidylate kinase, EC 2.7.4.9
   ATP + dTMP <-> ADP + dTDP  (cytoplasm)

16. Deoxycytidylate deaminase, EC 3.5.4.12
   dCMP <-> dUMP + NH3  (cytoplasm)

17. Deoxyuridine 5'-triphosphate nucleotidohydrolase, EC 3.6.1.23
   dUTP -> dUMP + diphosphate  (cytoplasm)

18. Cytosine deaminase, EC 3.5.4.1
   cytosine -> NH3 + uracil  (cytoplasm)

19. Thioredoxin reductase 1, EC 1.8.1.9
   NADPH + thioredoxin disulfide -> NADP(+) + thioredoxin dithiol  (cytoplasm)

20. Thioredoxin reductase 2, mitochondrial, EC 1.8.1.9
   NADPH + thioredoxin disulfide -> NADP(+) + thioredoxin dithiol  (mitochondrion)

21. Thymidine (deoxyuridine) kinase, EC 2.7.1.21
   ATP + thymidine -> ADP + dTMP  (cytoplasm)

22. Cytidylate kinase, EC 2.7.4.14
   ATP + dCMP <-> ADP + dCDP  (cytoplasm)

23. Cytidylate kinase, EC 2.7.4.14
   ATP + CMP <-> ADP + CDP  (cytoplasm)

24. Aspartate carbamoyltransferase, EC 2.1.3.2
   carbamoyl phosphate + L-aspartate -> N-carbamoyl-L-aspartate + phosphate  (cytoplasm)

25. Dihydroorotase, EC 3.5.2.3
   N-carbamoyl-L-aspartate <-> (S)-dihydroorotate  (cytoplasm)

26. Dihydroorotate dehydrogenase, EC 1.3.3.1
   (S)-dihydroorotate [cytoplasm] + ubiquinone-9 [mitochondrion] <-> orotate [cytoplasm] + ubiquinols [mitochondrion]

27. Dihydroorotate dehydrogenase, EC 1.3.3.1
   (S)-dihydroorotate + oxygen <-> hydrogen peroxide + orotate  (cytoplasm)

28. Orotate phosphoribosyltransferase 2, EC 2.4.2.10
   5-phospho-alpha-D-ribose 1-diphosphate + orotate <-> orotidine 5'-phosphate + diphosphate  (cytoplasm)

29. Orotidine 5'-phosphate decarboxylase, EC 4.1.1.23
   orotidine 5'-phosphate -> CO2 + UMP  (cytoplasm)

30. Orotate phosphoribosyltransferase 1, EC 2.4.2.10
   5-phospho-alpha-D-ribose 1-diphosphate + orotate <-> orotidine 5'-phosphate + diphosphate  (cytoplasm)

31. CTP synthase 1, EC 6.3.4.2
   ATP + L-glutamine + UTP -> ADP + CTP + L-glutamate + phosphate  (cytoplasm)

32. CTP synthase 1, EC 6.3.4.2
   ATP + NH3 + UTP -> ADP + CTP + phosphate  (cytoplasm)

33. CTP synthase 2, EC 6.3.4.2
   ATP + L-glutamine + UTP -> ADP + CTP + L-glutamate + phosphate  (cytoplasm)

34. CTP synthase 2, EC 6.3.4.2
   ATP + NH3 + UTP -> ADP + CTP + phosphate  (cytoplasm)

35. Uridine kinase, EC 2.7.1.48
   cytidine + GTP -> CMP + GDP  (cytoplasm)

Subsystem: Pyrimidine metabolism